One subsystem of AGORA2 Helicobacter pylori Hp P 74, a genome-scale metabolic model of Helicobacter pylori Hp P 74, version 2.01: 25 reactions and 20 genes.
Reactions are grouped by the subsystem they have in other AGORA2 strains.

1. 4-amino-4-deoxychorismate synthase, EC 2.6.1.85
   chorismate + L-glutamine => 4-amino-4-deoxychorismate + L-glutamate  (cytoplasm)
   Genes: 992091.3.458_21.peg or 992091.3.965_22.peg
   MetaNetX MNXR30623

2. 4-aminobenzoate synthase, EC 4.1.3.38
   4-amino-4-deoxychorismate => 4-Aminobenzoate + proton + Pyruvate  (cytoplasm)
   Genes: 992091.3.965_22.peg
   MetaNetX MNXR467

3. dihydropteroate synthase, EC 2.5.1.15
   2-Amino-4-hydroxy-6-hydroxymethyl-7,8-dihydropteridine + 4-Aminobenzoate => Dihydropteroate + Water  (cytoplasm)
   Genes: WP_000636071.1 or AYS53_RS01930 or WP_000570914.1
   MetaNetX MNXR1587

4. dihydrofolate synthase, EC 6.3.2.12
   ATP + Dihydropteroate + L-glutamate => ADP + 7,8-Dihydrofolate + proton + hydrogenphosphate  (cytoplasm)
   Genes: 992091.3.170_11_19.peg
   MetaNetX MNXR32670

5. dihydrofolate reductase, EC 1.5.1.3
   7,8-Dihydrofolate + Nicotinamide adenine dinucleotide phosphate <=> Folate + Nicotinamide adenine dinucleotide phosphate - reduced  (cytoplasm)
   Genes: AYS53_RS01930
   MetaNetX MNXR2269

6. Dihydrofolate Reductase, EC 1.5.1.3
   7,8-Dihydrofolate + proton + Nicotinamide adenine dinucleotide phosphate - reduced <=> Nicotinamide adenine dinucleotide phosphate + 5,6,7,8-Tetrahydrofolate  (cytoplasm)
   Genes: 992091.3.404_13.peg
   Rhea 15012; KEGG R00939; MetaNetX MNXR97401

7. 5-Formyltetrahydrofolate:L-glutamate N-formiminotransferase
   5-formyltetrahydrofolate(2-) + L-glutamate <=> proton + N-Formyl-L-glutamate + 5,6,7,8-Tetrahydrofolate  (cytoplasm)
   Genes: WP_001223539.1 or AYS53_RS04015

8. TetrahydrofolateL-glutamate gamma-ligase (ADP-forming), EC 6.3.2.17
   ATP + L-glutamate + 5,6,7,8-Tetrahydrofolate => ADP + proton + hydrogenphosphate + Tetrahydrofolyl-[Glu](2)  (cytoplasm)
   Genes: 992091.3.170_11_19.peg
   MetaNetX MNXR82872

9. Glutamate formiminotransferase (EC 2.1.2.5) @ Glutamate formyltransferase
   5-Formiminotetrahydrofolate + L-glutamate <=> N-Formimidoyl-L-glutamate + proton + 5,6,7,8-Tetrahydrofolate  (cytoplasm)
   Genes: WP_001223539.1 or AYS53_RS04015
   MetaNetX MNXR32839

10. dihydropteroate synthase, EC 2.5.1.15
   2-Amino-4-hydroxy-6-hydroxymethyl-7,8-dihydropteridine diphosphate + 4-Aminobenzoate => Dihydropteroate + Diphosphate  (cytoplasm)
   Genes: 992091.3.404_13.peg
   MetaNetX MNXR69004

11. Folylpolyglutamate Synthetase (10Fthf), EC 6.3.2.17
   10-Formyltetrahydrofolate + ATP + 4 L-glutamate => 10-formyltetrahydrofolate-[Glu](5) + ADP + 3 Water + proton + hydrogenphosphate  (cytoplasm)
   Genes: AYS53_RS00775 and AYS53_RS00775
   MetaNetX MNXR81305

12. Meso-diaminopimelate D-dehydrogenase, EC 1.4.1.16
   meso-2,6-Diaminoheptanedioate + Water + Nicotinamide adenine dinucleotide phosphate <=> proton + L-2-Amino-6-oxopimelate + Nicotinamide adenine dinucleotide phosphate - reduced + Ammonium  (cytoplasm)
   Genes: 992091.3.962.peg
   MetaNetX MNXR93769

13. Dihydroneopterin triphosphate pyrophosphatase, EC 3.6.1.-
   7,8-dihydroneopterin 3-triphosphate(4-) + Water => Dihydroneopterin monophosphate + proton + Diphosphate  (cytoplasm)
   MetaNetX MNXR1717

14. Dihydroneopterin monophosphate dephosphorylase, EC 3.6.1.-
   Dihydroneopterin monophosphate + Water => Dihydroneopterin + hydrogenphosphate  (cytoplasm)
   MetaNetX MNXR1716

15. dihydroneopterin aldolase, EC 4.1.2.25
   Dihydroneopterin => 2-Amino-4-hydroxy-6-hydroxymethyl-7,8-dihydropteridine + glycolaldehyde  (cytoplasm)
   Genes: 992091.3.115_7.peg or 992091.3.1430_7.peg
   MetaNetX MNXR1567

16. 2-amino-4-hydroxy-6-hydroxymethyldihydropteridine diphosphokinase, EC 2.7.6.3
   2-Amino-4-hydroxy-6-hydroxymethyl-7,8-dihydropteridine + ATP => 2-Amino-4-hydroxy-6-hydroxymethyl-7,8-dihydropteridine diphosphate + AMP + proton  (cytoplasm)
   Genes: 992091.3.1083.peg
   MetaNetX MNXR55638

17. 5-Formethyltetrahydrofolate Cyclo-Ligase, EC 6.3.3.2
   5-formyltetrahydrofolate(2-) + ATP => ADP + 5,10-Methenyltetrahydrofolate + hydrogenphosphate  (cytoplasm)
   Genes: WP_000833514.1 or AYS53_RS06615
   Rhea 10491; KEGG R02301; MetaNetX MNXR99668

18. Methenyltetrahydrofolate Cyclohydrolase, EC 3.5.4.9
   Water + 5,10-Methenyltetrahydrofolate <=> 10-Formyltetrahydrofolate + proton  (cytoplasm)
   Genes: AYS53_RS05720 and AYS53_RS05720
   Rhea 23703; KEGG R01655; MetaNetX MNXR101748

19. formyltetrahydrofolate deformylase, EC 3.5.1.10
   10-Formyltetrahydrofolate + Water => Formate + proton + 5,6,7,8-Tetrahydrofolate  (cytoplasm)
   Genes: AYS53_RS00125 or WP_000889125.1
   MetaNetX MNXR2317

20. Methylenetetrahydrofolate Dehydrogenase (NADP), EC 1.5.1.5
   5,10-Methylenetetrahydrofolate + Nicotinamide adenine dinucleotide phosphate <=> 5,10-Methenyltetrahydrofolate + Nicotinamide adenine dinucleotide phosphate - reduced  (cytoplasm)
   Genes: AYS53_RS05720 and AYS53_RS05720
   Rhea 22815; KEGG R01220; MetaNetX MNXR101749

21. GTP 7, 8-8, 9-Dihydrolase, EC 3.5.4.16
   GTP + Water => Formamidopyrimidine nucleoside triphosphate  (cytoplasm)
   Genes: AYS53_RS07425
   MetaNetX MNXR2834

22. Formamidopyrimidine Nucleoside Triphosphate 7, 8-8, 9-Dihydrolase, EC 3.5.4.16
   Formamidopyrimidine nucleoside triphosphate + Water => 2,5-Diaminopyrimidine nucleoside triphosphate + Formate + proton  (cytoplasm)
   Genes: AYS53_RS07425
   MetaNetX MNXR85297

23. GTP 7, 8-8, 9-Dihydrolase, EC 3.5.4.16
   2,5-Diaminopyrimidine nucleoside triphosphate => 2,5-Diamino-6-(5-triphosphoryl-3,4-trihydroxy-2-oxopentyl)- amino-4-oxopyrimidine  (cytoplasm)
   Genes: AYS53_RS07425
   MetaNetX MNXR74388

24. 2-Amino-4-Hydroxy-6- (Erythro-1, 2, 3-Trihydroxypropyl) Dihydropteridine Triphosphate 7, 8-8, 9-Dihydrolase, EC 3.5.4.16
   7,8-dihydroneopterin 3-triphosphate(4-) + Water => 2,5-Diamino-6-(5-triphosphoryl-3,4-trihydroxy-2-oxopentyl)- amino-4-oxopyrimidine  (cytoplasm)
   Genes: AYS53_RS07425
   MetaNetX MNXR74304

25. 5-Methyltetrahydrofolate:NAD+ Oxidoreductase / Ec:1.5.1.20
   5-Methyltetrahydrofolate + Nicotinamide adenine dinucleotide <=> 2 proton + 5,10-Methylenetetrahydrofolate + Nicotinamide adenine dinucleotide - reduced  (cytoplasm)
   MetaNetX MNXR3644

Genes: WP_001223539.1, AYS53_RS04015, 992091.3.965_22.peg, 992091.3.458_21.peg, 992091.3.962.peg, AYS53_RS01930, 992091.3.404_13.peg, 992091.3.170_11_19.peg, 992091.3.115_7.peg, 992091.3.1430_7.peg, WP_000636071.1, WP_000570914.1, AYS53_RS00775, WP_000833514.1, AYS53_RS06615, AYS53_RS00125, WP_000889125.1, 992091.3.1083.peg, AYS53_RS05720, AYS53_RS07425

Subsystem: Folate metabolism